# Biosynthesis of secondary metabolites - Sinorhizobium medicae (part 2 of 3)
KEGG pathway smd01110
Organism: Sinorhizobium medicae (Prokaryotes > Bacteria > Alphaproteobacteria > Sinorhizobium)
Projected from a reference pathway through KEGG orthologs, so not all of it need apply to this organism.

Ubiquinone biosynthesis, O2-independent, prokaryotes, chorismate (+ polyprenyl-PP) => ubiquinol (module M00989, partly present)
2. 4-Hydroxybenzoate + all-trans-Polyprenyl diphosphate <=> 4-Hydroxy-3-polyprenylbenzoate. all-trans-Polyprenyl diphosphate + 4-Hydroxybenzoate <=> 4-Hydroxy-3-polyprenylbenzoate + Diphosphate (R05000, EC 2.5.1.39). Catalysed by 4-hydroxybenzoate polyprenyltransferase: Smed_0477.
3. 4-Hydroxy-3-polyprenylbenzoate <=> 2-Polyprenylphenol. 2-Polyprenylphenol + CO2 <=> 4-Hydroxy-3-polyprenylbenzoate (R04985, EC 4.1.1.98). Catalysed by 4-hydroxy-3-polyprenylbenzoate decarboxylase: Smed_6296; flavin prenyltransferase: Smed_4000, Smed_6295.
4. 2-Polyprenylphenol <=> 2-Polyprenyl-6-hydroxyphenol. 2-Polyprenylphenol + Prephenate + Acceptor <=> 2-Polyprenyl-6-hydroxyphenol + Phenylpyruvate + CO2 + Reduced acceptor (R13439, EC 1.97.1.15). Catalysed by 2-(all-trans-polyprenyl)phenol 6-hydroxylase (prephenate) UbiU: Smed_6298.
5. 2-Polyprenyl-6-hydroxyphenol <=> 2-Polyprenyl-6-methoxyphenol. 2-Polyprenyl-6-hydroxyphenol + S-Adenosyl-L-methionine <=> 2-Polyprenyl-6-methoxyphenol + S-Adenosyl-L-homocysteine (R08769, EC 2.1.1.222). Catalysed by 2-polyprenyl-6-hydroxyphenyl methylase / 3-demethylubiquinone-9 3-methyltransferase: Smed_2506.
6. 2-Polyprenyl-6-methoxyphenol <=> 2-Methoxy-6-all-trans-polyprenyl-1,4-benzoquinol. 2-Polyprenyl-6-methoxyphenol + Prephenate + Acceptor <=> 2-Methoxy-6-all-trans-polyprenyl-1,4-benzoquinol + Phenylpyruvate + CO2 + Reduced acceptor (R13440, EC 1.97.1.15). Catalysed by 2-(all-trans-polyprenyl)phenol 6-hydroxylase (prephenate) UbiU: Smed_6298.
7. 2-Methoxy-6-all-trans-polyprenyl-1,4-benzoquinol <=> 5-Methoxy-2-methyl-3-(all-trans-polyprenyl)benzene-1,4-diol. S-Adenosyl-L-methionine + 2-Methoxy-6-all-trans-polyprenyl-1,4-benzoquinol <=> S-Adenosyl-L-homocysteine + 5-Methoxy-2-methyl-3-(all-trans-polyprenyl)benzene-1,4-diol (R09737, EC 2.1.1.201). Catalysed by demethylmenaquinone methyltransferase / 2-methoxy-6-polyprenyl-1,4-benzoquinol methylase: Smed_3572.
8. 5-Methoxy-2-methyl-3-(all-trans-polyprenyl)benzene-1,4-diol <=> 3-Demethylubiquinol. 5-Methoxy-2-methyl-3-(all-trans-polyprenyl)benzene-1,4-diol + Prephenate + Acceptor <=> 3-Demethylubiquinol + Phenylpyruvate + CO2 + Reduced acceptor (R13441, EC 1.97.1.15). Catalysed by 2-(all-trans-polyprenyl)phenol 6-hydroxylase (prephenate) UbiU: Smed_6298.
9. 3-Demethylubiquinol <=> Ubiquinol. S-Adenosyl-L-methionine + 3-Demethylubiquinol <=> S-Adenosyl-L-homocysteine + Ubiquinol (R12657, EC 2.1.1.64). Catalysed by 2-polyprenyl-6-hydroxyphenyl methylase / 3-demethylubiquinone-9 3-methyltransferase: Smed_2506.

Siroheme biosynthesis, glutamyl-tRNA => siroheme (module M00846, partly present)
1. L-Glutamyl-tRNA(Glu) <=> (S)-4-Amino-5-oxopentanoate. Reaction R04109. No gene is listed for this step.
2. (S)-4-Amino-5-oxopentanoate <=> 5-Aminolevulinate. Reaction R02272. No gene is listed for this step.
3. 5-Aminolevulinate <=> Porphobilinogen. Reaction R00036 (Smed_0812), as in step 4 of module M00121.
4. Porphobilinogen <=> Hydroxymethylbilane. Reaction R00084 (Smed_2966), as in step 5 of module M00121.
5. Hydroxymethylbilane <=> Uroporphyrinogen III. Reaction R03165 (Smed_2967), as in step 6 of module M00121.
6. Uroporphyrinogen III <=> Precorrin 2. 2 S-Adenosyl-L-methionine + Uroporphyrinogen III <=> 2 S-Adenosyl-L-homocysteine + Precorrin 2 (R03194, EC 2.1.1.107). Catalysed by uroporphyrin-III C-methyltransferase / precorrin-2 dehydrogenase / sirohydrochlorin ferrochelatase: Smed_1099, Smed_4522; uroporphyrin-III C-methyltransferase: Smed_1746.
7. Precorrin 2 <=> Sirohydrochlorin. Precorrin 2 + NAD+ <=> Sirohydrochlorin + NADH + H+ (R03947, EC 1.3.1.76). Catalysed by uroporphyrin-III C-methyltransferase / precorrin-2 dehydrogenase / sirohydrochlorin ferrochelatase: Smed_1099, Smed_4522.
8. Sirohydrochlorin <=> Siroheme. Siroheme + 2 H+ <=> Fe2+ + Sirohydrochlorin (R02864, EC 4.99.1.4). Catalysed by uroporphyrin-III C-methyltransferase / precorrin-2 dehydrogenase / sirohydrochlorin ferrochelatase: Smed_1099, Smed_4522.

Ornithine-ammonia cycle (module M00978, partly present)
1. Ammonia <=> L-Glutamine. ATP + L-Glutamate + Ammonia <=> ADP + Orthophosphate + L-Glutamine (R00253, EC 6.3.1.2). Catalysed by glutamine synthetase: Smed_0302, Smed_1389, Smed_2130, Smed_2416, Smed_4251, Smed_5349.
2. L-Glutamine <=> Carbamoyl phosphate. 2 ATP + L-Glutamine + HCO3- + H2O <=> 2 ADP + Orthophosphate + L-Glutamate + Carbamoyl phosphate (R00575, EC 6.3.5.5). Catalysed by carbamoyl-phosphate synthase large subunit: Smed_1257, Smed_4563; carbamoyl-phosphate synthase small subunit: Smed_2229.
3. Carbamoyl phosphate <=> L-Citrulline. Carbamoyl phosphate + L-Ornithine <=> Orthophosphate + L-Citrulline (R01398, EC 2.1.3.3). Catalysed by ornithine carbamoyltransferase: Smed_0128, Smed_5203.
4. L-Citrulline <=> N-(L-Arginino)succinate. ATP + L-Citrulline + L-Aspartate <=> AMP + Diphosphate + N-(L-Arginino)succinate (R01954, EC 6.3.4.5). Catalysed by argininosuccinate synthase: Smed_3063.
5. N-(L-Arginino)succinate <=> L-Arginine. N-(L-Arginino)succinate <=> Fumarate + L-Arginine (R01086, EC 4.3.2.1). Catalysed by argininosuccinate lyase: Smed_2536, Smed_4987.
6. L-Arginine <=> CO2 + Ammonia. Reaction R13308. No gene is listed for this step.

Pantothenate biosynthesis, valine/L-aspartate => pantothenate (module M00119, partly present)
1. L-Valine <=> 3-Methyl-2-oxobutanoic acid. Reaction R01214 (Smed_0585, Smed_3425), as in step 5 of module M00019.
2. 3-Methyl-2-oxobutanoic acid <=> 2-Dehydropantoate. 5,10-Methylenetetrahydrofolate + 3-Methyl-2-oxobutanoic acid + H2O <=> Tetrahydrofolate + 2-Dehydropantoate (R01226, EC 2.1.2.11). Catalysed by 3-methyl-2-oxobutanoate hydroxymethyltransferase: Smed_2059, Smed_5004.
3. 2-Dehydropantoate <=> (R)-Pantoate. Reaction R02472. No gene is listed for this step.
4. New starting compound: L-Aspartate <=> beta-Alanine. Reaction R00489. No gene is listed for this step.
5. (R)-Pantoate + beta-Alanine <=> Pantothenate. ATP + (R)-Pantoate + beta-Alanine <=> AMP + Diphosphate + Pantothenate (R02473, EC 6.3.2.1). Catalysed by pantoate--beta-alanine ligase: Smed_2060.

C10-C20 isoprenoid biosynthesis, bacteria (module M00364, partly present)
1. Dimethylallyl diphosphate + Isopentenyl diphosphate <=> Geranyl diphosphate. Dimethylallyl diphosphate + Isopentenyl diphosphate <=> Diphosphate + Geranyl diphosphate (R01658, EC 2.5.1.1). Catalysed by farnesyl diphosphate synthase: Smed_3122.
2. Geranyl diphosphate + Isopentenyl diphosphate <=> trans,trans-Farnesyl diphosphate. Geranyl diphosphate + Isopentenyl diphosphate <=> Diphosphate + trans,trans-Farnesyl diphosphate (R02003, EC 2.5.1.10). Catalysed by farnesyl diphosphate synthase: Smed_3122.
3. trans,trans-Farnesyl diphosphate + Isopentenyl diphosphate <=> Geranylgeranyl diphosphate. Reaction R02061. No gene is listed for this step.

Further reactions
* Geranylgeranyl diphosphate <=> Prephytoene diphosphate. 2 Geranylgeranyl diphosphate <=> Diphosphate + Prephytoene diphosphate (R02065, EC 2.5.1.32). Catalysed by 15-cis-phytoene synthase: Smed_1176.
* Prephytoene diphosphate <=> 15-cis-Phytoene. Prephytoene diphosphate <=> Diphosphate + 15-cis-Phytoene (R04218, EC 2.5.1.32). Catalysed by 15-cis-phytoene synthase: Smed_1176.
* Acetyl-CoA <=> Acetoacetyl-CoA. 2 Acetyl-CoA <=> CoA + Acetoacetyl-CoA (R00238, EC 2.3.1.9). Catalysed by acetyl-CoA C-acetyltransferase: Smed_0145, Smed_0499, Smed_1439, Smed_3117, Smed_5096.
* trans-Anhydromevalonate 5-phosphate <=> Isopentenyl phosphate. trans-Anhydromevalonate 5-phosphate <=> Isopentenyl phosphate + CO2 (R12895, EC 4.1.1.126). Catalysed by flavin prenyltransferase: Smed_4000, Smed_6295.
* (5S,6S)-6-Amino-5-hydroxycyclohexa-1,3-diene-1-carboxylate <=> (1R,6S)-6-Amino-5-oxocyclohex-2-ene-1-carboxylate (R09707, EC 5.3.3.17). Catalysed by trans-2,3-dihydro-3-hydroxyanthranilate isomerase: Smed_1932, Smed_2655.
* Demethylmenaquinol <=> Menaquinol. Demethylmenaquinol + S-Adenosyl-L-methionine <=> Menaquinol + S-Adenosyl-L-homocysteine (R09736, EC 2.1.1.163). Catalysed by demethylmenaquinone methyltransferase / 2-methoxy-6-polyprenyl-1,4-benzoquinol methylase: Smed_3572.
* 2-Polyprenyl-6-methoxyphenol <=> 2-Methoxy-6-all-trans-polyprenyl-1,4-benzoquinol. 2-Polyprenyl-6-methoxyphenol + Oxygen <=> 2-Methoxy-6-all-trans-polyprenyl-1,4-benzoquinol + H2O (R12658, EC 1.14.13.-). Catalysed by 2-octaprenyl-6-methoxyphenol hydroxylase: Smed_1421, Smed_3048.
* D-Fructose 6-phosphate <=> D-Mannose 6-phosphate. D-Mannose 6-phosphate <=> D-Fructose 6-phosphate (R00772, EC 5.3.1.8). Catalysed by mannose-6-phosphate isomerase: Smed_2871.
* D-Mannose 6-phosphate <=> D-Mannose 1-phosphate (R01818, EC 5.4.2.8). Catalysed by phosphomannomutase: Smed_4796.
* D-Mannose 1-phosphate <=> GDP-mannose. GTP + D-Mannose 1-phosphate <=> Diphosphate + GDP-mannose (R00885, EC 2.7.7.13). Catalysed by mannose-1-phosphate guanylyltransferase: Smed_4795.
* L-Galactose <=> L-Galactono-1,4-lactone. L-Galactose + NAD+ <=> L-Galactono-1,4-lactone + NADH + H+ (R07675, EC 1.1.1.122). Catalysed by D-threo-aldose 1-dehydrogenase: Smed_3152, Smed_3226.
* Glycine <=> 5-Aminolevulinate. Succinyl-CoA + Glycine <=> 5-Aminolevulinate + CoA + CO2 (R00830, EC 2.3.1.37). Catalysed by 5-aminolevulinate synthase: Smed_2880.
* Anthraniloyl-CoA <=> 2-Methylquinolin-4-ol. Anthraniloyl-CoA + 2 Malonyl-CoA <=> 2-Methylquinolin-4-ol + 3 CO2 + 3 CoA (R12049, EC 2.3.1.-). Catalysed by acyl carrier protein: Smed_0746, Smed_1903, Smed_4850, Smed_6081.
* Indoleglycerol phosphate <=> Indole. Indoleglycerol phosphate <=> Indole + D-Glyceraldehyde 3-phosphate (R02340, EC 4.2.1.20). Catalysed by tryptophan synthase alpha chain: Smed_3238; tryptophan synthase beta chain: Smed_3237.
* L-Methionine <=> S-Adenosyl-L-methionine. Orthophosphate + Diphosphate + S-Adenosyl-L-methionine <=> ATP + L-Methionine + H2O (R00177, EC 2.5.1.6). Catalysed by S-adenosylmethionine synthetase: Smed_0046.
* L-Arogenate <=> L-Phenylalanine. L-Arogenate <=> L-Phenylalanine + H2O + CO2 (R00691, EC 4.2.1.51). Catalysed by prephenate dehydratase: Smed_3428.
* 3-Dehydroshikimate <=> 3,4-Dihydroxybenzoate. 3-Dehydroshikimate <=> 3,4-Dihydroxybenzoate + H2O (R01627, EC 4.2.1.118). Catalysed by 3-dehydroshikimate dehydratase: Smed_4204.
* L-Glutamate + L-Cysteine => gamma-L-Glutamyl-L-cysteine. ATP + L-Glutamate + L-Cysteine <=> ADP + Orthophosphate + gamma-L-Glutamyl-L-cysteine (R00894, EC 6.3.2.2). Catalysed by glutamate---cysteine ligase: Smed_0387.
* trans,trans-Farnesyl diphosphate <=> di-trans,poly-cis-Undecaprenyl diphosphate. trans,trans-Farnesyl diphosphate + 8 Isopentenyl diphosphate <=> di-trans,poly-cis-Undecaprenyl diphosphate + 8 Diphosphate (R06447, EC 2.5.1.31). Catalysed by undecaprenyl diphosphate synthase: Smed_1135.
* trans,trans-Farnesyl diphosphate <=> all-trans-Octaprenyl diphosphate. trans,trans-Farnesyl diphosphate + 5 Isopentenyl diphosphate <=> all-trans-Octaprenyl diphosphate + 5 Diphosphate (R09248, EC 2.5.1.90). Catalysed by octaprenyl-diphosphate synthase: Smed_0458.
* Acyl-carrier protein + Malonyl-CoA <=> Malonyl-[acyl-carrier protein]. Malonyl-CoA + Acyl-carrier protein <=> CoA + Malonyl-[acyl-carrier protein] (R01626, EC 2.3.1.39). Catalysed by [acyl-carrier-protein] S-malonyltransferase: Smed_0744.
* Acetyl-CoA <=> Malonyl-CoA. ATP + Acetyl-CoA + HCO3- <=> ADP + Orthophosphate + Malonyl-CoA (R00742, EC 6.4.1.2). Catalysed by acetyl-CoA carboxylase, biotin carboxylase subunit: Smed_0952; acetyl-CoA carboxylase carboxyl transferase subunit alpha: Smed_2568; acetyl-CoA carboxylase carboxyl transferase subunit beta: Smed_3239; acetyl-CoA carboxylase biotin carboxyl carrier protein: Smed_0953.
* Acetaldehyde <=> Acetate. Acetaldehyde + NAD+ + H2O <=> Acetate + NADH + H+ (R00710, EC 1.2.1.3). Catalysed by aldehyde dehydrogenase (NAD+): Smed_2414, Smed_4632, Smed_5602, Smed_5721.
* Acetate <=> Acetyl-CoA. ATP + Acetate + CoA <=> AMP + Diphosphate + Acetyl-CoA (R00235, EC 6.2.1.1). Catalysed by acetyl-CoA synthetase: Smed_2522, Smed_3194.
* cis-beta-D-Glucosyl-2-hydroxycinnamate <=> cis-2-Hydroxycinnamate. cis-beta-D-Glucosyl-2-hydroxycinnamate + H2O <=> cis-2-Hydroxycinnamate + D-Glucose (R04998, EC 3.2.1.21). Catalysed by beta-glucosidase: Smed_2786.
* Acetaldehyde <=> Acetate. Acetaldehyde + NADP+ + H2O <=> Acetate + NADPH + H+ (R00711, EC 1.2.1.-). Catalysed by aldehyde dehydrogenase: Smed_2260.
* Malonyl-CoA <=> Dodecanoyl-[acyl-carrier protein]. Malonyl-CoA + Acetyl-CoA <=> Dodecanoyl-[acyl-carrier protein] (R11671). Catalysed by 3-oxoacyl-[acyl-carrier protein] reductase: Smed_0745, Smed_2901, Smed_3165, Smed_3570, Smed_3675, Smed_6193; enoyl-[acyl-carrier protein] reductase I: Smed_0512, Smed_3448; [acyl-carrier-protein] S-malonyltransferase: Smed_0744.
* L-Aspartate <=> Oxaloacetate. L-Aspartate + 2-Oxoglutarate <=> Oxaloacetate + L-Glutamate (R00355, EC 2.6.1.1). Catalysed by aspartate aminotransferase: Smed_2233, Smed_3160.
* Oxaloacetate <=> Phosphoenolpyruvate. ATP + Oxaloacetate <=> ADP + Phosphoenolpyruvate + CO2 (R00341, EC 4.1.1.49). Catalysed by phosphoenolpyruvate carboxykinase (ATP): Smed_3253.
* Phosphoenolpyruvate + Glycerone <=> Pyruvate + Glycerone phosphate (R01012, EC 2.7.1.121). Catalysed by phosphoenolpyruvate---glycerone phosphotransferase subunit DhaK: Smed_3823, Smed_3825.
* Glycerone phosphate <=> sn-Glycerol 1-phosphate. sn-Glycerol 1-phosphate + NAD+ <=> Glycerone phosphate + NADH + H+ (R05679, EC 1.1.1.261). Catalysed by glycerol-1-phosphate dehydrogenase [NAD(P)+]: Smed_2701.
* Glycerone phosphate <=> sn-Glycerol 1-phosphate. sn-Glycerol 1-phosphate + NADP+ <=> Glycerone phosphate + NADPH + H+ (R05680, EC 1.1.1.261). Catalysed by glycerol-1-phosphate dehydrogenase [NAD(P)+]: Smed_2701.
* Pyruvate <=> Phosphoenolpyruvate. ATP + Pyruvate <=> ADP + Phosphoenolpyruvate (R00200, EC 2.7.1.40). Catalysed by pyruvate kinase: Smed_2676.
* Pyruvate <=> Acetyl-CoA. Pyruvate + CoA + NAD+ <=> Acetyl-CoA + CO2 + NADH + H+ (R00209, EC 1.2.1.104). Catalysed by pyruvate dehydrogenase E1 component subunit alpha: Smed_1076; pyruvate dehydrogenase E1 component subunit beta: Smed_1077; dihydrolipoyl dehydrogenase: Smed_1081, Smed_2829, Smed_2936; pyruvate dehydrogenase E2 component (dihydrolipoyllysine-residue acetyltransferase): Smed_1078.
* 4-Coumarate <=> 4-Hydroxystyrene. 4-Coumarate <=> 4-Hydroxystyrene + CO2 (R02952, EC 4.1.1.102). Catalysed by flavin prenyltransferase: Smed_4000, Smed_6295.
* Sinapyl alcohol <=> Syringyl lignin (R03919, EC 1.11.1.21). Catalysed by catalase-peroxidase: Smed_5331.
* L-Tyrosine <=> 3,4-Dihydroxy-L-phenylalanine. L-Tyrosine + Oxygen <=> 3,4-Dihydroxy-L-phenylalanine + H2O (R00731, EC 1.14.18.1). Catalysed by tyrosinase: Smed_6129, Smed_6429.
* L-Tyrosine <=> 3-(4-Hydroxyphenyl)pyruvate. L-Tyrosine + 2-Oxoglutarate <=> 3-(4-Hydroxyphenyl)pyruvate + L-Glutamate (R00734, EC 2.6.1.1, 2.6.1.57, 2.6.1.9). Catalysed by aspartate aminotransferase: Smed_2233, Smed_3160; histidinol-phosphate aminotransferase: Smed_0665, Smed_2550, Smed_3123, Smed_6316; aromatic-amino-acid transaminase: Smed_3509.
* Tyramine <=> Dopamine. Tyramine + Oxygen + NADH + H+ <=> Dopamine + NAD+ + H2O (R02383, EC 1.14.18.1). Catalysed by tyrosinase: Smed_6129, Smed_6429.
* Coniferyl alcohol <=> Guaiacyl lignin (R02596, EC 1.11.1.21). Catalysed by catalase-peroxidase: Smed_5331.
* 4-Coumaryl alcohol <=> p-Hydroxyphenyl lignin (R04007, EC 1.11.1.21). Catalysed by catalase-peroxidase: Smed_5331.
* Dimethylallyl diphosphate <=> tRNA containing 6-isopentenyladenosine. Dimethylallyl diphosphate + tRNA adenine <=> Diphosphate + tRNA containing 6-isopentenyladenosine (R01122, EC 2.5.1.75). Catalysed by tRNA dimethylallyltransferase: Smed_2011.
* Dimethylallyl diphosphate <=> 1-Hydroxy-2-methyl-2-butenyl 4-diphosphate. Dimethylallyl diphosphate + 2 Oxidized ferredoxin + H2O <=> 1-Hydroxy-2-methyl-2-butenyl 4-diphosphate + 2 Reduced ferredoxin + 2 H+ (R08210, EC 1.17.7.4). Catalysed by 4-hydroxy-3-methylbut-2-en-1-yl diphosphate reductase: Smed_0527.
* Menaquinone <=> Menaquinol. Menaquinone + H+ + NADH <=> Menaquinol + NAD+ (R02964, EC 1.6.5.2). Catalysed by NAD(P)H dehydrogenase (quinone): Smed_3499; NAD(P)H dehydrogenase (quinone): Smed_1384, Smed_5226, Smed_5291; NAD(P)H dehydrogenase (quinone): Smed_1972.
* Isochorismate <=> Salicylate. Isochorismate <=> Salicylate + Pyruvate (R06602, EC 4.2.99.21). Catalysed by isochorismate pyruvate lyase: Smed_0169.
* Phylloquinol <=> Phylloquinone. Phylloquinone + NADH + H+ <=> Phylloquinol + NAD+ (R03816, EC 1.6.5.2). Catalysed by NAD(P)H dehydrogenase (quinone): Smed_3499; NAD(P)H dehydrogenase (quinone): Smed_1384, Smed_5226, Smed_5291; NAD(P)H dehydrogenase (quinone): Smed_1972.
* Diacetyl <=> (S)-Acetoin. Diacetyl + NADH + H+ <=> (S)-Acetoin + NAD+ (R09078, EC 1.1.1.304). Catalysed by meso-butanediol dehydrogenase / (S,S)-butanediol dehydrogenase / diacetyl reductase: Smed_3033, Smed_3132.
* 2-Oxoglutarate <=> Succinyl-CoA. 2-Oxoglutarate + CoA + NAD+ <=> Succinyl-CoA + CO2 + NADH + H+ (R08549, EC 1.2.1.105). Catalysed by 2-oxoglutarate dehydrogenase E1 component: Smed_2941; dihydrolipoyl dehydrogenase: Smed_1081, Smed_2829, Smed_2936; 2-oxoglutarate dehydrogenase E2 component (dihydrolipoamide succinyltransferase): Smed_2940, Smed_4111.
* L-Glutamate <=> 2-Oxoglutarate. 2 L-Glutamate + NADP+ <=> L-Glutamine + 2-Oxoglutarate + NADPH + H+ (R00114, EC 1.4.1.13). Catalysed by glutamate synthase (NADPH) large chain: Smed_2711; glutamate synthase (NADPH) small chain: Smed_2710.
* L-Glutamate <=> L-Glutamyl 5-phosphate. ATP + L-Glutamate <=> ADP + L-Glutamyl 5-phosphate (R00239, EC 2.7.2.11). Catalysed by glutamate 5-kinase: Smed_3010.
* L-Glutamate <=> N-Acetyl-L-glutamate. Acetyl-CoA + L-Glutamate <=> CoA + N-Acetyl-L-glutamate (R00259, EC 2.3.1.1). Catalysed by glutamate N-acetyltransferase / amino-acid N-acetyltransferase: Smed_2516.
* N-Acetyl-L-glutamate <=> N-Acetyl-L-glutamate 5-phosphate. ATP + N-Acetyl-L-glutamate <=> ADP + N-Acetyl-L-glutamate 5-phosphate (R02649, EC 2.7.2.8). Catalysed by acetylglutamate kinase: Smed_0075.
* Uroporphyrinogen I <=> Coproporphyrinogen I. Uroporphyrinogen I <=> Coproporphyrinogen I + 4 CO2 (R04972, EC 4.1.1.37). Catalysed by uroporphyrinogen decarboxylase: Smed_3208.
* Heme <=> Heme O. Heme + H2O + trans,trans-Farnesyl diphosphate <=> Heme O + Diphosphate (R07411, EC 2.5.1.141). Catalysed by heme o synthase: Smed_0520.
* Heme O <=> Heme A. Heme O + H2O + 2 Acceptor <=> Heme A + 2 Reduced acceptor (R07412, EC 1.17.99.9). Catalysed by heme a synthase: Smed_0858.
* Heme <=> Biliverdin-IX-delta. Heme + 3 Reduced acceptor + 3 Oxygen <=> Biliverdin-IX-delta + CO + Fe2+ + 3 Acceptor + 3 H2O (R11816, EC 1.14.99.58). Catalysed by heme oxygenase (biliverdin-IX-beta and delta-forming): Smed_2308.
* 3-Phospho-D-glycerate <=> 3-Phospho-D-glyceroyl phosphate. ATP + 3-Phospho-D-glycerate <=> ADP + 3-Phospho-D-glyceroyl phosphate (R01512, EC 2.7.2.3). Catalysed by phosphoglycerate kinase: Smed_2653.
* 3-Phospho-D-glycerate <=> 3-Phosphonooxypyruvate. 3-Phospho-D-glycerate + NAD+ <=> 3-Phosphonooxypyruvate + NADH + H+ (R01513, EC 1.1.1.95). Catalysed by D-3-phosphoglycerate dehydrogenase / 2-oxoglutarate reductase: Smed_2158, Smed_2466, Smed_2618, Smed_5864, Smed_5903.
* L-Serine <=> Pyruvate. L-Serine <=> Pyruvate + Ammonia (R00220, EC 4.3.1.17, 4.3.1.19). Catalysed by L-serine dehydratase: Smed_1037; threonine dehydratase: Smed_1373, Smed_3695.
* L-Serine <=> O-Phospho-L-serine. O-Phospho-L-serine + H2O <=> L-Serine + Orthophosphate (R00582, EC 3.1.3.3). Catalysed by phosphoserine phosphatase: Smed_2012.
* O-Phospho-L-serine <=> 3-Phosphonooxypyruvate. O-Phospho-L-serine + 2-Oxoglutarate <=> 3-Phosphonooxypyruvate + L-Glutamate (R04173, EC 2.6.1.52). Catalysed by phosphoserine aminotransferase: Smed_2619.
* L-Cystathionine <=> L-Homocysteine. L-Cystathionine + H2O <=> L-Homocysteine + Ammonia + Pyruvate (R01286, EC 4.4.1.13). Catalysed by cysteine-S-conjugate beta-lyase: Smed_1109.
* L-Homocysteine <=> L-Methionine. 5-Methyltetrahydrofolate + L-Homocysteine <=> Tetrahydrofolate + L-Methionine (R00946, EC 2.1.1.13). Catalysed by 5-methyltetrahydrofolate--homocysteine methyltransferase: Smed_1771, Smed_1784, Smed_2870.
* 2-(2'-Methylthio)ethylmalic acid <=> 3-(2'-Methylthio)ethylmalic acid (R08620, EC 4.2.1.170). Catalysed by 3-isopropylmalate/(R)-2-methylmalate dehydratase large subunit: Smed_3059.
* 2-Oxo-5-methylthiopentanoic acid <=> Homomethionine. 2-Oxo-5-methylthiopentanoic acid + L-Amino acid <=> Homomethionine + 2-Oxo acid (R08622, EC 2.6.1.-). Catalysed by branched-chain amino acid aminotransferase: Smed_0585, Smed_3425.
* D-Glycerate <=> 2-Phospho-D-glycerate. D-Glycerate + ATP <=> 2-Phospho-D-glycerate + ADP (R08572, EC 2.7.1.165). Catalysed by glycerate 2-kinase: Smed_3163, Smed_4311, Smed_5562.
* 2-Phospho-D-glycerate <=> Phosphoenolpyruvate. 2-Phospho-D-glycerate <=> Phosphoenolpyruvate + H2O (R00658, EC 4.2.1.11). Catalysed by enolase 1/2/3: Smed_1072.
* 2-Phospho-D-glycerate <=> 3-Phospho-D-glycerate (R01518, EC 5.4.2.11). Catalysed by 2,3-bisphosphoglycerate-dependent phosphoglycerate mutase: Smed_3372.
* Ammonia <=> Carbamoyl phosphate. ATP + Ammonia + HCO3- <=> ADP + Carbamoyl phosphate + H2O (R00150, EC 2.7.2.2). Catalysed by carbamate kinase: Smed_5204.
* Ammonia <=> L-Glutamine. L-Glutamine + H2O <=> L-Glutamate + Ammonia (R00256, EC 3.5.1.2, 6.3.5.5). Catalysed by glutaminase: Smed_1513; carbamoyl-phosphate synthase large subunit: Smed_1257, Smed_4563; carbamoyl-phosphate synthase small subunit: Smed_2229; phosphoribosylformylglycinamidine synthase subunit PurQ / glutaminase: Smed_1500.
* L-Proline <=> (S)-1-Pyrroline-5-carboxylate. L-Proline + NAD+ <=> (S)-1-Pyrroline-5-carboxylate + NADH + H+ (R01248, EC 1.5.1.2). Catalysed by pyrroline-5-carboxylate reductase: Smed_2249, Smed_4127, Smed_5474.
* L-Proline <=> (S)-1-Pyrroline-5-carboxylate. L-Proline + NADP+ <=> (S)-1-Pyrroline-5-carboxylate + NADPH + H+ (R01251, EC 1.5.1.2). Catalysed by pyrroline-5-carboxylate reductase: Smed_2249, Smed_4127, Smed_5474.
* L-Proline <=> (S)-1-Pyrroline-5-carboxylate. L-Proline + Quinone <=> (S)-1-Pyrroline-5-carboxylate + Hydroquinone (R01253, EC 1.5.5.2). Catalysed by RHH-type transcriptional regulator, proline utilization regulon repressor / proline dehydrogenase / delta 1-pyrroline-5-carboxylate dehydrogenase: Smed_0092.
* ATP + Glycerol <=> ADP + sn-Glycerol 3-phosphate (R00847, EC 2.7.1.30). Catalysed by glycerol kinase: Smed_3130, Smed_4501.
* Links Glycerol and Glycerone. Glycerol + NAD+ <=> Glycerone + NADH + H+ (R01034, EC 1.1.1.6). Catalysed by glycerol dehydrogenase: Smed_2460.
* Links D-Glyceraldehyde and D-Glycerate. D-Glyceraldehyde + NAD+ + H2O <=> D-Glycerate + NADH + H+ (R01752, EC 1.2.1.3). Catalysed by aldehyde dehydrogenase (NAD+): Smed_2414, Smed_4632, Smed_5602, Smed_5721.
* CDP-diacylglycerol <=> Phosphatidylserine. CDP-diacylglycerol + L-Serine <=> CMP + Phosphatidylserine (R01800, EC 2.7.8.8). Catalysed by CDP-diacylglycerol---serine O-phosphatidyltransferase: Smed_0724.
* Phosphatidylserine <=> Phosphatidylethanolamine. Phosphatidylserine <=> Phosphatidylethanolamine + CO2 (R02055, EC 4.1.1.65). Catalysed by phosphatidylserine decarboxylase: Smed_0723.
* Phosphatidate <=> CDP-diacylglycerol. CTP + Phosphatidate <=> Diphosphate + CDP-diacylglycerol (R01799, EC 2.7.7.41). Catalysed by phosphatidate cytidylyltransferase: Smed_0114, Smed_1136.
* CDP-diacylglycerol <=> Phosphatidylcholine. CDP-diacylglycerol + Choline <=> CMP + Phosphatidylcholine (R05794, EC 2.7.8.24). Catalysed by phosphatidylcholine synthase: Smed_1420.
* Phosphatidate <=> 1-Acyl-sn-glycerol 3-phosphate. Phosphatidate + CoA <=> 1-Acyl-sn-glycerol 3-phosphate + Acyl-CoA (R02241, EC 2.3.1.51). Catalysed by 1-acyl-sn-glycerol-3-phosphate acyltransferase: Smed_2546.
* 1,2-Diacyl-sn-glycerol <=> Phosphatidate. ATP + 1,2-Diacyl-sn-glycerol <=> ADP + Phosphatidate (R02240, EC 2.7.1.107). Catalysed by diacylglycerol kinase (ATP): Smed_1602.
* Phosphatidylethanolamine <=> Phosphatidyl-N-methylethanolamine. S-Adenosyl-L-methionine + Phosphatidylethanolamine <=> S-Adenosyl-L-homocysteine + Phosphatidyl-N-methylethanolamine (R02056, EC 2.1.1.17). Catalysed by phosphatidylethanolamine/phosphatidyl-N-methylethanolamine N-methyltransferase: Smed_3542.
* Phosphatidyl-N-methylethanolamine <=> Phosphatidyl-N-dimethylethanolamine. S-Adenosyl-L-methionine + Phosphatidyl-N-methylethanolamine <=> S-Adenosyl-L-homocysteine + Phosphatidyl-N-dimethylethanolamine (R03424, EC 2.1.1.71). Catalysed by phosphatidylethanolamine/phosphatidyl-N-methylethanolamine N-methyltransferase: Smed_3542.
* Phosphatidyl-N-dimethylethanolamine <=> Phosphatidylcholine. S-Adenosyl-L-methionine + Phosphatidyl-N-dimethylethanolamine <=> S-Adenosyl-L-homocysteine + Phosphatidylcholine (R01320, EC 2.1.1.71). Catalysed by phosphatidylethanolamine/phosphatidyl-N-methylethanolamine N-methyltransferase: Smed_3542.
* ADP <=> ATP. ATP + NDP <=> ADP + Nucleoside triphosphate (R00331, EC 2.7.4.6). Catalysed by nucleoside-diphosphate kinase: Smed_0775.
* L-Glutamate 5-semialdehyde <=> L-Glutamyl 5-phosphate. L-Glutamate 5-semialdehyde + Orthophosphate + NADP+ <=> L-Glutamyl 5-phosphate + NADPH + H+ (R03313, EC 1.2.1.41). Catalysed by glutamate-5-semialdehyde dehydrogenase: Smed_3011.
* N-Acetyl-L-glutamate 5-semialdehyde <=> N-Acetyl-L-glutamate 5-phosphate. N-Acetyl-L-glutamate 5-semialdehyde + Orthophosphate + NADP+ <=> N-Acetyl-L-glutamate 5-phosphate + NADPH + H+ (R03443, EC 1.2.1.38). Catalysed by N-acetyl-gamma-glutamyl-phosphate reductase: Smed_0859.
* L-Ornithine <=> Putrescine. L-Ornithine <=> Putrescine + CO2 (R00670, EC 4.1.1.17). Catalysed by ornithine decarboxylase: Smed_2772, Smed_5195.
* sn-Glycerol 3-phosphate <=> Glycerone phosphate. sn-Glycerol 3-phosphate + NAD+ <=> Glycerone phosphate + NADH + H+ (R00842, EC 1.1.1.94). Catalysed by glycerol-3-phosphate dehydrogenase (NAD(P)+): Smed_2692, Smed_2964.
